Lysine degradation in Clostridium difficile (strain R20291)
Subsystem of Path2Models BMID000000141894, a genome-scale metabolic model of Clostridium difficile (strain R20291). It holds 10 reactions and 14 genes.
The model assigns no subsystems; reactions are grouped by the KEGG pathway of their KEGG reaction, so a group may be only a fragment of its pathway. Arrows are two-way because the pipeline did not curate directions.

reaction | equation | compartment | EC | gene rule | PMID
MNXR341_i: Acetyl-CoA:acetyl-CoA C-acetyltransferase | CoA + acetoacetyl-CoA(4-) <=> 2 acetyl-CoA(4-) | intracellular | 2.3.1.16, 2.3.1.9 | CDR20291_0915 or CDR20291_2564 or CDR20291_2805 | -
MNXR3345_i: L-Lysine 2,3-aminomutase | L-lysinium(1+) <=> (3S)-3,6-diammoniohexanoate | intracellular | 5.4.3.2 | CDR20291_2152 or MetaCyc_GJP4_2230_MONOMER | -
MNXR6765_i: (3S)-3,6-Diaminohexanoate 5,6-aminomutase | (3S)-3,6-diammoniohexanoate <=> (3S,5S)-3,5-diammoniohexanoate | intracellular | 5.4.3.3 | - | -
MNXR7279_i: L-erythro-3,5-diaminohexanoate:NAD+ oxidoreductase (deaminating) | H(+) + NADH(2-) + NH4(+) + (5S)-5-amino-3-oxohexanoic acid zwitterion <=> (3S,5S)-3,5-diammoniohexanoate + H2O + NAD(+) | intracellular | 1.4.1.11, 1.4.1.- | - | -
MNXR6959_i: 4-Trimethylammoniobutanal:NAD+ 1-oxidoreductase | H2O + NAD(+) + 4-trimethylammoniobutanal <=> 2 H(+) + NADH(2-) + 4-(trimethylammonio)butanoate | intracellular | 1.2.1.3, 1.2.1.47 | CDR20291_2113 | -
MNXR410_i: Butanoyl-CoA:(acceptor) 2,3-oxidoreductase | H(+) + NADH(2-) + crotonoyl-CoA(4-) <=> butanoyl-CoA + NAD(+) | intracellular | 1.3.1.44, 1.3.8.1, 1.3.99.2 | CDR20291_0370 or CDR20291_0910 | -
MNXR9231_i: butanoyl-CoA:NADP+ 2,3-oxidoreductase | H(+) + crotonoyl-CoA(4-) + NADPH <=> butanoyl-CoA + NADP(+) | intracellular | 1.3.1.86 | MetaCyc_GJP4_989_MONOMER | -
MNXR2899_i: (S)-3-Hydroxybutanoyl-CoA:NAD+ oxidoreductase | H(+) + NADH(2-) + acetoacetyl-CoA(4-) <=> (S)-3-hydroxybutanoyl-CoA(4-) + NAD(+) | intracellular | 1.1.1.157, 1.1.1.211, 1.1.1.35 | CDR20291_0914 | -
MNXR1863_i: (S)-3-Hydroxybutanoyl-CoA hydro-lyase | H2O + crotonoyl-CoA(4-) <=> (S)-3-hydroxybutanoyl-CoA(4-) | intracellular | 4.2.1.-, 4.2.1.116, 4.2.1.17, 4.2.1.55 | CDR20291_0731 or CDR20291_0913 or MetaCyc_GJP4_806_MONOMER or MetaCyc_GJP4_992_MONOMER | -
MNXR8615_i: L-3-Aminobutyryl-CoA ammonia-lyase | NH4(+) + crotonoyl-CoA(4-) <=> L-3-aminobutanoyl-CoA(3-) | intracellular | 4.3.1.14 | - | -